Fatty acid elongation in Acidovorax sp. Leaf84
Subsystem of Acidovorax_sp__Leaf84_SEED_model (roschlec/phdproject), a genome-scale metabolic model of Acidovorax sp. Leaf84. It holds 20 reactions and 35 genes.
The model file names no subsystems; reactions are grouped by the subsystem or pathway that their identifiers have in BiGG, VMH, KEGG or MetaCyc, so a group may be only a fragment of its pathway.

1. (S)-3-Hydroxyhexadecanoyl-CoA:NAD+ oxidoreductase, EC 1.1.1.211, 1.1.1.35
   NAD + (S)-3-Hydroxyhexadecanoyl-CoA ⇌ NADH + H+ + 3-Oxopalmitoyl-CoA  (cytosol_0)
   Genes: (fig|1736240.5.peg.2663 and (fig|1736240.5.peg.2663 or fig|1736240.5.peg.1105 or fig|1736240.5.peg.4977 or fig|1736240.5.peg.1408 or fig|1736240.5.peg.1346 or fig|1736240.5.peg.4482 or fig|1736240.5.peg.3065)) or (fig|1736240.5.peg.1408 or fig|1736240.5.peg.1346 or fig|1736240.5.peg.4977 or fig|1736240.5.peg.4482 or fig|1736240.5.peg.3065 or fig|1736240.5.peg.2663 or fig|1736240.5.peg.1105)

2. myristoyl-CoA:acetylCoA C-myristoyltransferase, EC 2.3.1.155, 2.3.1.16
   Acetyl-CoA + Myristoyl-CoA ⇌ CoA + 3-Oxopalmitoyl-CoA  (cytosol_0)
   Genes: fig|1736240.5.peg.170 or fig|1736240.5.peg.169 or fig|1736240.5.peg.1347 or fig|1736240.5.peg.2662 or fig|1736240.5.peg.4658 or fig|1736240.5.peg.5036 or fig|1736240.5.peg.1103 or fig|1736240.5.peg.1910 or fig|1736240.5.peg.81

3. Hexanoyl-CoA:acetyl-CoA C-acyltransferase, EC 2.3.1.16
   Acetyl-CoA + Hexanoyl-CoA ⇌ CoA + 3-Oxooctanoyl-CoA  (cytosol_0)
   Genes: fig|1736240.5.peg.2662 or fig|1736240.5.peg.1347 or fig|1736240.5.peg.5036 or fig|1736240.5.peg.4658 or fig|1736240.5.peg.170 or fig|1736240.5.peg.169 or fig|1736240.5.peg.1910 or fig|1736240.5.peg.81 or fig|1736240.5.peg.1103

4. (S)-Hydroxyoctanoyl-CoA:NAD+ oxidoreductase, EC 1.1.1.211, 1.1.1.35
   NAD + (S)-Hydroxyoctanoyl-CoA ⇌ NADH + H+ + 3-Oxooctanoyl-CoA  (cytosol_0)
   Genes: ((fig|1736240.5.peg.1105 or fig|1736240.5.peg.2663 or fig|1736240.5.peg.3065 or fig|1736240.5.peg.1408 or fig|1736240.5.peg.1346 or fig|1736240.5.peg.4482 or fig|1736240.5.peg.4977) and fig|1736240.5.peg.2663) or (fig|1736240.5.peg.1346 or fig|1736240.5.peg.1408 or fig|1736240.5.peg.4977 or fig|1736240.5.peg.4482 or fig|1736240.5.peg.3065 or fig|1736240.5.peg.2663 or fig|1736240.5.peg.1105)

5. (S)-Hydroxydecanoyl-CoA hydro-lyase, EC 4.2.1.17, 4.2.1.74
   (S)-Hydroxydecanoyl-CoA ⇌ H2O + (2E)-Decenoyl-CoA  (cytosol_0)
   Genes: fig|1736240.5.peg.1505 or fig|1736240.5.peg.2876 or fig|1736240.5.peg.4481 or fig|1736240.5.peg.3155 or fig|1736240.5.peg.1596 or fig|1736240.5.peg.1105 or fig|1736240.5.peg.1930 or fig|1736240.5.peg.1688 or fig|1736240.5.peg.1491 or fig|1736240.5.peg.171 or fig|1736240.5.peg.4975 or fig|1736240.5.peg.373 or fig|1736240.5.peg.1649 or fig|1736240.5.peg.1100 or fig|1736240.5.peg.1346 or fig|1736240.5.peg.83 or fig|1736240.5.peg.4010 or fig|1736240.5.peg.3576 or fig|1736240.5.peg.4977

6. (S)-3-Hydroxydodecanoyl-CoA hydro-lyase, EC 4.2.1.17, 4.2.1.74
   (S)-3-Hydroxydodecanoyl-CoA ⇌ H2O + (2E)-Dodecenoyl-CoA  (cytosol_0)
   Genes: fig|1736240.5.peg.1105 or fig|1736240.5.peg.1930 or fig|1736240.5.peg.2876 or fig|1736240.5.peg.1505 or fig|1736240.5.peg.3155 or fig|1736240.5.peg.4481 or fig|1736240.5.peg.1596 or fig|1736240.5.peg.1491 or fig|1736240.5.peg.171 or fig|1736240.5.peg.1688 or fig|1736240.5.peg.3576 or fig|1736240.5.peg.4010 or fig|1736240.5.peg.4975 or fig|1736240.5.peg.1346 or fig|1736240.5.peg.83 or fig|1736240.5.peg.1649 or fig|1736240.5.peg.1100 or fig|1736240.5.peg.373 or fig|1736240.5.peg.4977

7. (S)-3-Hydroxytetradecanoyl-CoA:NAD+ oxidoreductase, EC 1.1.1.211, 1.1.1.35
   NAD + (S)-3-Hydroxytetradecanoyl-CoA ⇌ NADH + H+ + 3-Oxotetradecanoyl-CoA  (cytosol_0)
   Genes: (fig|1736240.5.peg.2663 and (fig|1736240.5.peg.1408 or fig|1736240.5.peg.4977 or fig|1736240.5.peg.1346 or fig|1736240.5.peg.4482 or fig|1736240.5.peg.3065 or fig|1736240.5.peg.2663 or fig|1736240.5.peg.1105)) or (fig|1736240.5.peg.1105 or fig|1736240.5.peg.2663 or fig|1736240.5.peg.3065 or fig|1736240.5.peg.4482 or fig|1736240.5.peg.1408 or fig|1736240.5.peg.1346 or fig|1736240.5.peg.4977)

8. Lauroyl-CoA:acetyl-CoA C-acyltransferase, EC 2.3.1.16
   Acetyl-CoA + Lauroyl-CoA ⇌ CoA + 3-Oxotetradecanoyl-CoA  (cytosol_0)
   Genes: fig|1736240.5.peg.170 or fig|1736240.5.peg.169 or fig|1736240.5.peg.2662 or fig|1736240.5.peg.1347 or fig|1736240.5.peg.4658 or fig|1736240.5.peg.5036 or fig|1736240.5.peg.1103 or fig|1736240.5.peg.1910 or fig|1736240.5.peg.81

9. (S)-3-Hydroxyhexadecanoyl-CoA hydro-lyase, EC 4.2.1.17, 4.2.1.74
   (S)-3-Hydroxyhexadecanoyl-CoA ⇌ H2O + (2E)-Hexadecenoyl-CoA  (cytosol_0)
   Genes: fig|1736240.5.peg.3576 or fig|1736240.5.peg.4010 or fig|1736240.5.peg.4975 or fig|1736240.5.peg.1346 or fig|1736240.5.peg.83 or fig|1736240.5.peg.1649 or fig|1736240.5.peg.373 or fig|1736240.5.peg.1100 or fig|1736240.5.peg.4977 or fig|1736240.5.peg.1105 or fig|1736240.5.peg.1930 or fig|1736240.5.peg.3155 or fig|1736240.5.peg.1505 or fig|1736240.5.peg.2876 or fig|1736240.5.peg.4481 or fig|1736240.5.peg.1596 or fig|1736240.5.peg.1491 or fig|1736240.5.peg.171 or fig|1736240.5.peg.1688

10. (S)-Hydroxydecanoyl-CoA:NAD+ oxidoreductase, EC 1.1.1.211, 1.1.1.35
   NAD + (S)-Hydroxydecanoyl-CoA ⇌ NADH + H+ + 3-Oxodecanoyl-CoA  (cytosol_0)
   Genes: (fig|1736240.5.peg.2663 and (fig|1736240.5.peg.1105 or fig|1736240.5.peg.2663 or fig|1736240.5.peg.3065 or fig|1736240.5.peg.1408 or fig|1736240.5.peg.1346 or fig|1736240.5.peg.4482 or fig|1736240.5.peg.4977)) or (fig|1736240.5.peg.4482 or fig|1736240.5.peg.1408 or fig|1736240.5.peg.1346 or fig|1736240.5.peg.4977 or fig|1736240.5.peg.3065 or fig|1736240.5.peg.2663 or fig|1736240.5.peg.1105)

11. Octanoyl-CoA:acetyl-CoA C-acyltransferase, EC 2.3.1.16
   Acetyl-CoA + Octanoyl-CoA ⇌ CoA + 3-Oxodecanoyl-CoA  (cytosol_0)
   Genes: fig|1736240.5.peg.1103 or fig|1736240.5.peg.1910 or fig|1736240.5.peg.81 or fig|1736240.5.peg.170 or fig|1736240.5.peg.169 or fig|1736240.5.peg.2662 or fig|1736240.5.peg.1347 or fig|1736240.5.peg.4658 or fig|1736240.5.peg.5036

12. (S)-Hydroxyoctanoyl-CoA hydro-lyase, EC 4.2.1.17, 4.2.1.74
   (S)-Hydroxyoctanoyl-CoA ⇌ H2O + (2E)-Octenoyl-CoA  (cytosol_0)
   Genes: fig|1736240.5.peg.4010 or fig|1736240.5.peg.3576 or fig|1736240.5.peg.1649 or fig|1736240.5.peg.1100 or fig|1736240.5.peg.373 or fig|1736240.5.peg.83 or fig|1736240.5.peg.1346 or fig|1736240.5.peg.4975 or fig|1736240.5.peg.4977 or fig|1736240.5.peg.1930 or fig|1736240.5.peg.1105 or fig|1736240.5.peg.1596 or fig|1736240.5.peg.2876 or fig|1736240.5.peg.1505 or fig|1736240.5.peg.3155 or fig|1736240.5.peg.4481 or fig|1736240.5.peg.171 or fig|1736240.5.peg.1491 or fig|1736240.5.peg.1688

13. Decanoyl-CoA:acetyl-CoA C-acyltransferase, EC 2.3.1.16
   Acetyl-CoA + Decanoyl-CoA ⇌ CoA + 3-Oxododecanoyl-CoA  (cytosol_0)
   Genes: fig|1736240.5.peg.170 or fig|1736240.5.peg.169 or fig|1736240.5.peg.1347 or fig|1736240.5.peg.2662 or fig|1736240.5.peg.4658 or fig|1736240.5.peg.5036 or fig|1736240.5.peg.1103 or fig|1736240.5.peg.1910 or fig|1736240.5.peg.81

14. (S)-3-Hydroxydodecanoyl-CoA:NAD+ oxidoreductase, EC 1.1.1.211, 1.1.1.35
   NAD + (S)-3-Hydroxydodecanoyl-CoA ⇌ NADH + H+ + 3-Oxododecanoyl-CoA  (cytosol_0)
   Genes: ((fig|1736240.5.peg.2663 or fig|1736240.5.peg.1105 or fig|1736240.5.peg.1408 or fig|1736240.5.peg.1346 or fig|1736240.5.peg.4482 or fig|1736240.5.peg.4977 or fig|1736240.5.peg.3065) and fig|1736240.5.peg.2663) or (fig|1736240.5.peg.3065 or fig|1736240.5.peg.4482 or fig|1736240.5.peg.1408 or fig|1736240.5.peg.1346 or fig|1736240.5.peg.4977 or fig|1736240.5.peg.1105 or fig|1736240.5.peg.2663)

15. (3S)-3-Hydroxyacyl-CoA:NAD+ oxidoreductase, EC 1.1.1.-, 1.1.1.211, 1.1.1.35
   NAD + (S)-3-Hydroxyacyl-CoA ⇌ NADH + H+ + 3-Oxoacyl-CoA  (cytosol_0)
   Genes: fig|1736240.5.peg.1105 or fig|1736240.5.peg.2663 or fig|1736240.5.peg.3065 or fig|1736240.5.peg.1408 or fig|1736240.5.peg.1346 or fig|1736240.5.peg.4482 or fig|1736240.5.peg.4977

16. (3R)-3-Hydroxyacyl-CoA:NADP+ oxidoreductase, EC 1.1.1.330, 1.1.1.36
   NADP + (R)-3-Hydroxyacyl-CoA ⇌ NADPH + H+ + 3-Oxoacyl-CoA  (cytosol_0)
   Genes: fig|1736240.5.peg.5035

17. (S)-Hydroxyhexanoyl-CoA:NAD+ oxidoreductase, EC 1.1.1.211, 1.1.1.35
   NAD + (S)-Hydroxyhexanoyl-CoA ⇌ NADH + H+ + 3-Oxohexanoyl-CoA  (cytosol_0)
   Genes: ((fig|1736240.5.peg.2663 or fig|1736240.5.peg.1105 or fig|1736240.5.peg.1408 or fig|1736240.5.peg.1346 or fig|1736240.5.peg.4482 or fig|1736240.5.peg.4977 or fig|1736240.5.peg.3065) and fig|1736240.5.peg.2663) or (fig|1736240.5.peg.1346 or fig|1736240.5.peg.1408 or fig|1736240.5.peg.4482 or fig|1736240.5.peg.4977 or fig|1736240.5.peg.3065 or fig|1736240.5.peg.2663 or fig|1736240.5.peg.1105)

18. butanoyl CoA acetyl CoA C butanoyltransferase, EC 2.3.1.16, 2.3.1.9
   Acetyl-CoA + Butyryl-CoA ⇌ CoA + 3-Oxohexanoyl-CoA  (cytosol_0)
   Genes: (fig|1736240.5.peg.1910 or fig|1736240.5.peg.81 or fig|1736240.5.peg.1103 or fig|1736240.5.peg.2662 or fig|1736240.5.peg.1347 or fig|1736240.5.peg.4658 or fig|1736240.5.peg.5036 or fig|1736240.5.peg.170 or fig|1736240.5.peg.169) or (fig|1736240.5.peg.1103 or fig|1736240.5.peg.81 or fig|1736240.5.peg.4978 or fig|1736240.5.peg.170 or fig|1736240.5.peg.4658 or fig|1736240.5.peg.5036 or fig|1736240.5.peg.2662 or fig|1736240.5.peg.3246 or fig|1736240.5.peg.1347)

19. (S)-3-Hydroxytetradecanoyl-CoA hydro-lyase, EC 4.2.1.17, 4.2.1.74
   (S)-3-Hydroxytetradecanoyl-CoA ⇌ H2O + (2E)-Tetradecenoyl-CoA  (cytosol_0)
   Genes: fig|1736240.5.peg.1930 or fig|1736240.5.peg.1105 or fig|1736240.5.peg.1596 or fig|1736240.5.peg.2876 or fig|1736240.5.peg.1505 or fig|1736240.5.peg.4481 or fig|1736240.5.peg.3155 or fig|1736240.5.peg.171 or fig|1736240.5.peg.1491 or fig|1736240.5.peg.1688 or fig|1736240.5.peg.3576 or fig|1736240.5.peg.4010 or fig|1736240.5.peg.1346 or fig|1736240.5.peg.83 or fig|1736240.5.peg.1649 or fig|1736240.5.peg.1100 or fig|1736240.5.peg.373 or fig|1736240.5.peg.4975 or fig|1736240.5.peg.4977

20. (S)-Hydroxyhexanoyl-CoA hydro-lyase, EC 4.2.1.-, 4.2.1.17, 4.2.1.74
   (S)-Hydroxyhexanoyl-CoA → (2E)-Hexenoyl-CoA + H2O  (cytosol_0)
   Genes: unknown gene

Genes: fig|1736240.5.peg.2663, fig|1736240.5.peg.1105, fig|1736240.5.peg.4977, fig|1736240.5.peg.1408, fig|1736240.5.peg.1346, fig|1736240.5.peg.4482, fig|1736240.5.peg.3065, fig|1736240.5.peg.2662, fig|1736240.5.peg.1347, fig|1736240.5.peg.5036, fig|1736240.5.peg.4658, fig|1736240.5.peg.170, fig|1736240.5.peg.169, fig|1736240.5.peg.1910, fig|1736240.5.peg.81, fig|1736240.5.peg.1103, fig|1736240.5.peg.1505, fig|1736240.5.peg.2876, fig|1736240.5.peg.4481, fig|1736240.5.peg.3155, fig|1736240.5.peg.1596, fig|1736240.5.peg.1930, fig|1736240.5.peg.1688, fig|1736240.5.peg.1491, fig|1736240.5.peg.171, fig|1736240.5.peg.4975, fig|1736240.5.peg.373, fig|1736240.5.peg.1649, fig|1736240.5.peg.1100, fig|1736240.5.peg.83, fig|1736240.5.peg.4010, fig|1736240.5.peg.3576, fig|1736240.5.peg.4978, fig|1736240.5.peg.3246, fig|1736240.5.peg.5035